all_models_refined (auz107/DS_Lab): Glycine and Serine Metabolism
Organism: Shewanella oneidensis
6 reactions and 6 genes.
The model file names no subsystems; reactions are grouped by the subsystem or pathway that their identifiers have in BiGG, VMH, KEGG or MetaCyc, so a group may be only a fragment of its pathway.

1. Glycine C-acetyltransferase (GLYAT), EC 2.3.1.29, 2.3.1.37
   Acetyl-CoA + Glycine ⇌ CoA + L-2-Amino-3-oxobutanoate  (cytosol)
   Genes: SO4674

2. Phosphoglycerate dehydrogenase (PGCD), EC 1.1.1.95
   NAD+ + 3-Phospho-D-glycerate → H+ + NADH + 3-Phosphohydroxypyruvate  (cytosol)
   Genes: SO0862

3. Phosphoserine transaminase (PSERT), EC 2.6.1.52
   glu-L + 3-Phosphohydroxypyruvate → 2-Oxoglutarate + pser-L  (cytosol)
   Genes: SO2410

4. Phosphoserine phosphatase (L-serine) (PSP_L), EC 3.1.3.3
   H2O + pser-L → Phosphate + ser-L  (cytosol)
   Genes: SO1223

5. L-serine deaminase (SERD_L), EC 4.3.1.15, 4.3.1.17, 4.3.1.19
   ser-L → Pyruvate + Ammonium  (cytosol)
   Genes: SO2248

6. L-threonine dehydrogenase (THRD), EC 1.1.1.103
   NAD+ + thr-L → H+ + NADH + L-2-Amino-3-oxobutanoate  (cytosol)
   Genes: SO4673